Reactions with no subsystem in an organism or community that the file does not name (part 8 of 10)
Subsystem of finalNodulatedPlant_amide (diCenzo-Lab/011_2023_Soybean_FBA), a genome-scale metabolic model of an organism or community that the file does not name. It holds 1374 reactions and 5135 genes.

975. Leave R RXN0-6491 c (Leave_MNXR123304_c)
   Leave_DI-H-OROTATE + Leave_Ubiquinones -> Leave_OROTATE + Leave_Ubiquinols  (cytosol)
   Genes: Leave_GN7V-51930 or Leave_GN7V-62675

976. Leave R RXNQT-4305 c (Leave_RXNQT-4305_c)
   Leave_L-GAMMA-GLUTAMYLCYSTEINE -> Leave_5-OXOPROLINE + Leave_CYS  (cytosol)

977. Leave R THYMIDYLATESYN-RXN m (Leave_MNXR123914_m)
   Leave_DUMP + Leave_METHYLENE-THF -> Leave_DIHYDROFOLATE + Leave_TMP  (mitochondrion)
   Genes: Leave_GN7V-54769 or Leave_GN7V-59039 or Leave_GN7V-62268 or Leave_GN7V-62526 or Leave_G-7081

978. Leave R DIHYDROFOLATEREDUCT-RXN m (Leave_MNXR115841_m)
   Leave_DIHYDROFOLATE + Leave_NADPH + Leave_PROTON -> Leave_NADP + Leave_THF  (mitochondrion)
   Genes: Leave_G-7081 or Leave_GN7V-65138 or Leave_GN7V-66144 or Leave_GN7V-67142 or Leave_GN7V-62526 or Leave_GN7V-59039 or Leave_GN7V-54769 or Leave_GN7V-62268 or Leave_G-7081

979. Leave R ISOCITDEH-RXN m (Leave_MNXR115983_m)
   Leave_NADP + Leave_THREO-DS-ISO-CITRATE <-> Leave_2-KETOGLUTARATE + Leave_CARBON-DIOXIDE + Leave_NADPH  (mitochondrion)
   Genes: Leave_GN7V-41191 or Leave_GN7V-41964 or Leave_GN7V-49349 or Leave_GN7V-50896 or Leave_GN7V-54368 or Leave_GN7V-59138

980. Leave R 2OXOGLUTARATEDEH-RXN m (Leave_MNXR95655_m)
   Leave_2-KETOGLUTARATE + Leave_CO-A + Leave_NAD -> Leave_CARBON-DIOXIDE + Leave_NADH + Leave_SUC-COA  (mitochondrion)

981. Leave R MALATE-DEH-RXN m (Leave_MNXR101439_m)
   Leave_MAL + Leave_NAD <-> Leave_NADH + Leave OXALACETIC ACID + Leave_PROTON  (mitochondrion)
   Genes: Leave_GN7V-64411 or Leave_GN7V-63744 or Leave_GN7V-62670 or Leave_GN7V-61234 or Leave_GN7V-60222 or Leave_GN7V-58493 or Leave_GN7V-55246 or Leave_GN7V-52413 or Leave_GN7V-51674 or Leave_GN7V-43584 or Leave_GN7V-43515 or Leave_GN7V-41749 or Leave_GN7V-41749 or Leave_GN7V-43515 or Leave_GN7V-43584 or Leave_GN7V-51674 or Leave_GN7V-52413 or Leave_GN7V-55246 or Leave_GN7V-58493 or Leave_GN7V-60222 or Leave_GN7V-61234 or Leave_GN7V-62670 or Leave_GN7V-63744 or Leave_GN7V-64411

982. Leave R NADH-DEHYDROG-A-RXN m (Leave_MNXR116078_m)
   Leave_NADH + 5 Leave_PROTON + Leave_Ubiquinones -> Leave_NAD + 4 Leave_Pumped-PROTON + Leave_Ubiquinols  (mitochondrion)
   Genes: Leave_GN7V-61469 or Leave_GN7V-43324 or Leave_GN7V-51945 or Leave_GN7V-53195 or Leave_GN7V-51519 or Leave_GN7V-60364 or Leave_GN7V-64605 or Leave_GN7V-64651 or Leave_GN7V-64700 or Leave_GN7V-64736 or Leave_GN7V-64766 or Leave_GN7V-64956 or Leave_GN7V-65924 or Leave_GN7V-66134 or Leave_GN7V-66148 or Leave_GN7V-66244 or Leave_GN7V-66433 or Leave_GN7V-66604 or Leave_GN7V-66760 or Leave_GN7V-66990 or Leave_GN7V-67019 or Leave_GN7V-67251 or Leave_GN7V-41811 or Leave_GN7V-41976 or Leave_GN7V-42149 or Leave_GN7V-42166 or Leave_GN7V-42450 or Leave_GN7V-42641 or Leave_GN7V-42824 or Leave_GN7V-42862 or Leave_GN7V-43091 or Leave_GN7V-43140 or Leave_GN7V-44101 or Leave_GN7V-44337 or Leave_GN7V-44580 or Leave_GN7V-44741 or Leave_GN7V-44991 or Leave_GN7V-45258 or Leave_GN7V-45525 or Leave_GN7V-45899 or Leave_GN7V-46053 or Leave_GN7V-46084 or Leave_GN7V-46600 or Leave_GN7V-47457 or Leave_GN7V-47583 or Leave_GN7V-48293 or Leave_GN7V-48671 or Leave_GN7V-50341 or Leave_GN7V-51214 or Leave_GN7V-51373 or Leave_GN7V-52547 or Leave_GN7V-52715 or Leave_GN7V-52918 or Leave_GN7V-53909 or Leave_GN7V-53974 or Leave_GN7V-54144 or Leave_GN7V-55921 or Leave_GN7V-56269 or Leave_GN7V-56512 or Leave_GN7V-56885 or Leave_GN7V-57916 or Leave_GN7V-57946 or Leave_GN7V-58072 or Leave_GN7V-58407 or Leave_GN7V-58677 or Leave_GN7V-59238 or Leave_GN7V-59241 or Leave_GN7V-60934 or Leave_GN7V-60939 or Leave_GN7V-60949 or Leave_GN7V-61421 or Leave_GN7V-62106 or Leave_GN7V-62157 or Leave_GN7V-62370 or Leave_GN7V-62485 or Leave_GN7V-62486 or Leave_GN7V-62658 or Leave_GN7V-62792 or Leave_GN7V-63210 or Leave_GN7V-63566 or Leave_GN7V-63732 or Leave_GN7V-63803 or Leave_GN7V-64124 or Leave_GN7V-64210

983. Leave R 1.10.2.2-RXN m (Leave_MNXR139901_m)
   2 Leave_Cytochromes-C-Oxidized + 2 Leave_PROTON + Leave_Ubiquinols -> 2 Leave_Cytochromes-C-Reduced + 4 Leave_Pumped-PROTON + Leave_Ubiquinones  (mitochondrion)
   Genes: Leave_GN7V-62533 or Leave_GN7V-58054 or Leave_GN7V-56641 or Leave_GN7V-50242 or Leave_GN7V-58854 or Leave_GN7V-58656 or Leave_GN7V-65609

984. Leave R 1.5.5.1-RXN m (Leave_1.5.5.1-RXN_m)
   Leave_ETF-Reduced + Leave_Ubiquinones -> Leave_ETF-Oxidized + Leave_PROTON + Leave_Ubiquinols  (mitochondrion)
   Genes: Leave_GN7V-65935 or Leave_GN7V-43893

985. Leave R CYTOCHROME-C-OXIDASE-RXN m (Leave_MNXR140037_m)
   4 Leave_Cytochromes-C-Reduced + Leave_OXYGEN-MOLECULE + 8 Leave_PROTON -> 4 Leave_Cytochromes-C-Oxidized + 4 Leave_Pumped-PROTON + 2 Leave_WATER  (mitochondrion)
   Genes: Leave_GN7V-64745 or Leave_GN7V-64942 or Leave_GN7V-65492 or Leave_GN7V-66112 or Leave_GN7V-66335 or Leave_GN7V-66408 or Leave_GN7V-67132 or Leave_GN7V-40494 or Leave_GN7V-43583 or Leave_GN7V-44134 or Leave_GN7V-48949 or Leave_GN7V-52361 or Leave_GN7V-55853 or Leave_GN7V-57584 or Leave_GN7V-58965 or Leave_GN7V-61741

986. Leave R GALACTONOLACTONE-DEHYDROGENASE-RXN m (Leave_MNXR140061_m)
   Leave_CPD-330 + 2 Leave_Cytochromes-C-Oxidized -> Leave_ASCORBATE + 2 Leave_Cytochromes-C-Reduced + 3 Leave_PROTON  (mitochondrion)
   Genes: Leave_GN7V-51519 or Leave_GN7V-60364

987. Leave R GLUTARYL-COA-DEHYDROG-RXN m (Leave_MNXR115931_m)
   Leave_FAD + Leave_GLUTARYL-COA + Leave_PROTON -> Leave_FADH2 + Leave_GLUTACONYL-COA  (mitochondrion)

988. Leave R FAD reg m (Leave_FAD_reg_m)
   Leave_FADH2 + Leave_Ubiquinones -> Leave_FAD + Leave_PROTON + Leave_Ubiquinols  (mitochondrion)

989. Leave R RXN0-1134 m (Leave_MNXR123105_m)
   Leave_Enzyme-N6-lipoyl-L-lysine + Leave_PROTON + Leave_PYRUVATE -> Leave_CARBON-DIOXIDE + Leave_Enzyme-N6-S-acetyldihydrolipoyl-L-lysine  (mitochondrion)
   Genes: Leave_GN7V-66878 or Leave_GN7V-40604 or Leave_GN7V-41167 or Leave_GN7V-42546 or Leave_GN7V-42893 or Leave_GN7V-43790 or Leave_GN7V-47748 or Leave_GN7V-53347 or Leave_GN7V-55230 or Leave_GN7V-58083 or Leave_GN7V-60183 or Leave_GN7V-60989 or Leave_GN7V-61290 or Leave_GN7V-61487 or Leave_GN7V-62290 or Leave_GN7V-63345 or Leave_GN7V-63509

990. Leave R RXN0-1133 m (Leave_MNXR123104_m)
   Leave_CO-A + Leave_Enzyme-N6-S-acetyldihydrolipoyl-L-lysine -> Leave_ACETYL-COA + Leave_Enzyme-N6-dihydrolipoyl-L-lysine  (mitochondrion)
   Genes: Leave_GN7V-60478 or Leave_GN7V-57659 or Leave_GN7V-63380 or Leave_GN7V-62858 or Leave_GN7V-56825 or Leave_GN7V-54436 or Leave_GN7V-41574 or Leave_GN7V-47075

991. Leave R RXN0-1132 m (Leave_MNXR123103_m)
   Leave_Enzyme-N6-dihydrolipoyl-L-lysine + Leave_NAD -> Leave_Enzyme-N6-lipoyl-L-lysine + Leave_NADH + Leave_PROTON  (mitochondrion)
   Genes: Leave_GN7V-66877

992. Leave R SPONTPRO-RXN m (Leave_MNXR153703_m)
   Leave L-DELTA1-PYRROLINE 5-CARBOXYLATE + Leave_PROTON + Leave_WATER <-> Leave L-GLUTAMATE GAMMA-SEMIALDEHYDE  (mitochondrion)

993. Leave R ORNITHINE-GLU-AMINOTRANSFORASE-RXN m (Leave_ORNITHINE-GLU-AMINOTRANSFORASE-RXN_m)
   Leave_2-KETOGLUTARATE + Leave_L-ORNITHINE <-> Leave_GLT + Leave L-GLUTAMATE GAMMA-SEMIALDEHYDE  (mitochondrion)

994. Leave R GLUTAMATE-DEHYDROGENASE-RXN m (Leave_MNXR144973_m)
   Leave_GLT + Leave_NAD + Leave_WATER -> Leave_2-KETOGLUTARATE + Leave_AMMONIUM + Leave_NADH + Leave_PROTON  (mitochondrion)
   Genes: Leave_GN7V-53809 or Leave_GN7V-45912 or Leave_GN7V-63547 or Leave_GN7V-50276 or Leave_GN7V-42302 or Leave_GN7V-61333 or Leave_GN7V-43745 or Leave_GN7V-63988

995. Leave R GLUTAMINESYN-RXN m (Leave_MNXR100024_m)
   Leave_AMMONIUM + Leave_ATP + Leave_GLT -> Leave_ADP + Leave_GLN + Leave_PROTON + Leave_Pi  (mitochondrion)
   Genes: Leave_GN7V-47920 or Leave_GN7V-50185 or Leave_GN7V-50283 or Leave_GN7V-53236 or Leave_GN7V-55666 or Leave_GN7V-56667 or Leave_GN7V-56833 or Leave_GN7V-56947 or Leave_GN7V-57534 or Leave_GN7V-60144 or Leave_GN7V-61211 or Leave_GN7V-61885 or Leave_GN7V-63540 or Leave_GN7V-63589

996. Leave R Mitochondrial ATP Synthase m (Leave_Mitochondrial_ATP_Synthase_m)
   3 Leave_ADP + 3 Leave_Pi + 10 Leave_Pumped-PROTON -> 3 Leave_ATP + 7 Leave_PROTON + 3 Leave_WATER  (mitochondrion)

997. Leave R ACONITATEDEHYDR-RXN m (Leave_MNXR95386_m)
   Leave_CIT <-> Leave_CIS-ACONITATE + Leave_WATER  (mitochondrion)
   Genes: Leave_GN7V-65505 or Leave_GN7V-65581 or Leave_GN7V-66543 or Leave_GN7V-66916 or Leave_GN7V-42623 or Leave_GN7V-46281 or Leave_GN7V-52038 or Leave_GN7V-54208 or Leave_GN7V-55513 or Leave_GN7V-56050 or Leave_GN7V-56776 or Leave_GN7V-58050 or Leave_GN7V-58920 or Leave_GN7V-60027

998. Leave R ACONITATEHYDR-RXN m (Leave_MNXR115664_m)
   Leave_CIS-ACONITATE + Leave_WATER -> Leave_THREO-DS-ISO-CITRATE  (mitochondrion)
   Genes: Leave_GN7V-52038 or Leave_GN7V-58050 or Leave_GN7V-56776 or Leave_GN7V-60027 or Leave_GN7V-42623 or Leave_GN7V-55513 or Leave_GN7V-65505 or Leave_GN7V-65581 or Leave_GN7V-66543 or Leave_GN7V-66916 or Leave_GN7V-46281 or Leave_GN7V-54208 or Leave_GN7V-56050 or Leave_GN7V-58920

999. Leave R ISOCITRATE-DEHYDROGENASE-NAD+-RXN m (Leave_MNXR115984_m)
   Leave_NAD + Leave_THREO-DS-ISO-CITRATE -> Leave_2-KETOGLUTARATE + Leave_CARBON-DIOXIDE + Leave_NADH  (mitochondrion)
   Genes: Leave_GN7V-46777 or Leave_GN7V-50461 or Leave_GN7V-50577 or Leave_GN7V-53572 or Leave_GN7V-59720 or Leave_GN7V-63534

1000. Leave R GABATRANSAM-RXN m (Leave_MNXR95186_m)
   Leave_2-KETOGLUTARATE + Leave_4-AMINO-BUTYRATE -> Leave_GLT + Leave_SUCC-S-ALD  (mitochondrion)
   Genes: Leave_GN7V-44898 or Leave_GN7V-43999 or Leave_GN7V-42516

1001. Leave R SUCCINATE-SEMIALDEHYDE-DEHYDROGENASE-RXN m (Leave_MNXR104540_m)
   Leave_NAD + Leave_SUCC-S-ALD + Leave_WATER -> Leave_NADH + 2 Leave_PROTON + Leave_SUC  (mitochondrion)
   Genes: Leave_GN7V-65511 or Leave_GN7V-41607 or Leave_GN7V-44690 or Leave_GN7V-45074 or Leave_GN7V-49336 or Leave_GN7V-61017

1002. Leave R SUCCCOASYN-RXN m (Leave_MNXR104635_m)
   Leave_ATP + Leave_CO-A + Leave_SUC <-> Leave_ADP + Leave_Pi + Leave_SUC-COA  (mitochondrion)
   Genes: Leave_GN7V-46446 or Leave_GN7V-46353 or Leave_GN7V-63451 or Leave_GN7V-42688 or Leave_GN7V-64990 or Leave_GN7V-66676

1003. Leave R SUCCINATE-DEHYDROGENASE-UBIQUINONE-RXN m (Leave_MNXR123892_m)
   Leave_SUC + Leave_Ubiquinones -> Leave_FUM + Leave_Ubiquinols  (mitochondrion)
   Genes: Leave_GN7V-65585 or Leave_GN7V-66774 or Leave_GN7V-66813 or Leave_GN7V-66886 or Leave_GN7V-40883 or Leave_GN7V-41030 or Leave_GN7V-41904 or Leave_GN7V-43189 or Leave_GN7V-43280 or Leave_GN7V-44584 or Leave_GN7V-49820 or Leave_GN7V-51034 or Leave_GN7V-54196 or Leave_GN7V-59074 or Leave_GN7V-63624

1004. Leave R FUMHYDR-RXN m (Leave_MNXR99705_m)
   Leave_FUM + Leave_WATER -> Leave_MAL  (mitochondrion)
   Genes: Leave_GN7V-66579 or Leave_GN7V-57502 or Leave_GN7V-60779 or Leave_GN7V-63142

1005. Leave R ARGINASE-RXN m (Leave_MNXR95945_m)
   Leave_ARG + Leave_WATER -> Leave_L-ORNITHINE + Leave_UREA  (mitochondrion)
   Genes: Leave_GN7V-63421 or Leave_GN7V-54595 or Leave_GN7V-48245 or Leave_GN7V-57759

1006. Leave R CITSYN-RXN m (Leave_MNXR96920_m)
   Leave_ACETYL-COA + Leave OXALACETIC ACID + Leave_WATER -> Leave_CIT + Leave_CO-A + Leave_PROTON  (mitochondrion)
   Genes: Leave_GN7V-42225 or Leave_GN7V-43588 or Leave_GN7V-44230 or Leave_GN7V-52388 or Leave_GN7V-58812 or Leave_GN7V-61844

1007. Leave R 2-KETO-ADIPATE-DEHYDROG-RXN m (Leave_MNXR94818_m)
   Leave_2K-ADIPATE + Leave_CO-A + Leave_NAD -> Leave_CARBON-DIOXIDE + Leave_GLUTARYL-COA + Leave_NADH  (mitochondrion)

1008. Leave R ACETYL-COA-ACETYLTRANSFER-RXN m (Leave_MNXR95194_m)
   2 Leave_ACETYL-COA <-> Leave_ACETOACETYL-COA + Leave_CO-A  (mitochondrion)
   Genes: Leave_GN7V-51440 or Leave_GN7V-48250 or Leave_GN7V-47291 or Leave_GN7V-40728

1009. Leave R ACTCOA m (Leave_ACTCOA_m)
   Leave_3-KETOBUTYRATE + Leave_ACETYL-COA <-> Leave_ACETOACETYL-COA + Leave_ACET  (mitochondrion)

1010. Leave R RXN66-3 m (Leave_MNXR95749_m)
   Leave_ACETALD + Leave_NAD + Leave_WATER -> Leave_ACET + Leave_NADH + 2 Leave_PROTON  (mitochondrion)
   Genes: Leave_GN7V-61820 or Leave_GN7V-52123 or Leave_GN7V-51587 or Leave_GN7V-51236 or Leave_GN7V-44597 or Leave_GN7V-60209 or Leave_GN7V-61964 or Leave_GN7V-49137 or Leave_GN7V-43049

1011. Leave R ADENYL-KIN-RXN m (Leave_MNXR95450_m)
   Leave_AMP + Leave_ATP -> 2 Leave_ADP  (mitochondrion)
   Genes: Leave_GN7V-66511 or Leave_GN7V-42186 or Leave_GN7V-42576 or Leave_GN7V-43034 or Leave_GN7V-43101 or Leave_GN7V-43222 or Leave_GN7V-45076 or Leave_GN7V-46322 or Leave_GN7V-46627 or Leave_GN7V-47378 or Leave_GN7V-47649 or Leave_GN7V-47889 or Leave_GN7V-56104 or Leave_GN7V-58443 or Leave_GN7V-58456 or Leave_GN7V-60018 or Leave_GN7V-62314 or Leave_GN7V-63430 or Leave_GN7V-63706 or Leave_GN7V-64152

1012. Leave R SERINE-O-ACETTRAN-RXN m (Leave_MNXR104275_m)
   Leave_ACETYL-COA + Leave_SER -> Leave_ACETYLSERINE + Leave_CO-A  (mitochondrion)
   Genes: Leave_GN7V-44308 or Leave_GN7V-44907 or Leave_GN7V-51161 or Leave_GN7V-52357 or Leave_GN7V-53129 or Leave_GN7V-54891 or Leave_GN7V-55149 or Leave_GN7V-57443 or Leave_GN7V-62125 or Leave_GN7V-63283 or Leave_GN7V-63617 or Leave_GN7V-63880

1013. Leave R ACSERLY-RXN m (Leave_MNXR97007_m)
   Leave_ACETYLSERINE + Leave_HS -> Leave_ACET + Leave_CYS + Leave_PROTON  (mitochondrion)
   Genes: Leave_GN7V-50667 or Leave_GN7V-42479 or Leave_GN7V-51730 or Leave_GN7V-63511 or Leave_GN7V-57535 or Leave_GN7V-44668 or Leave_GN7V-56155 or Leave_GN7V-49692 or Leave_GN7V-42488 or Leave_GN7V-63010 or Leave_GN7V-52588 or Leave_GN7V-63498 or Leave_GN7V-47216 or Leave_GN7V-42587 or Leave_GN7V-47574 or Leave_GN7V-54571 or Leave_GN7V-56201 or Leave_GN7V-48837 or Leave_GN7V-58988

1014. Leave R PROLINE-DEHYDROGENASE m (Leave_PROLINE-DEHYDROGENASE_m)
   Leave_ETF-Oxidized + Leave_PRO -> Leave_ETF-Reduced + Leave L-DELTA1-PYRROLINE 5-CARBOXYLATE  (mitochondrion)

1015. Root R 2PGADEHYDRAT-RXN p (Root_MNXR97932_p)
   Root_2-PG <-> Root_PHOSPHO-ENOL-PYRUVATE + Root_WATER  (compartment p)
   Genes: Root_GN7V-67025 or Root_GN7V-44854 or Root_GN7V-46590 or Root_GN7V-47221 or Root_GN7V-49356 or Root_GN7V-49637 or Root_GN7V-50400 or Root_GN7V-51954 or Root_GN7V-52425 or Root_GN7V-54890 or Root_GN7V-55581 or Root_GN7V-62851 or Root_GN7V-64362

1016. Root R 2-ISOPROPYLMALATESYN-RXN p (Root_MNXR100879_p)
   Root_2-KETO-ISOVALERATE + Root_ACETYL-COA + Root_WATER -> Root_3-CARBOXY-3-HYDROXY-ISOCAPROATE + Root_CO-A + Root_PROTON  (compartment p)
   Genes: Root_GN7V-42024 or Root_GN7V-51763 or Root_GN7V-52762 or Root_GN7V-54206 or Root_GN7V-54743 or Root_GN7V-60197 or Root_GN7V-61463 or Root_GN7V-63964

1017. Root R ACETATE--COA-LIGASE-RXN p (Root_MNXR95413_p)
   Root_ACET + Root_ATP + Root_CO-A -> Root_ACETYL-COA + Root_AMP + Root_PPI  (compartment p)
   Genes: Root_GN7V-64443 or Root_GN7V-64134 or Root_GN7V-62579 or Root_GN7V-55356 or Root_GN7V-54760 or Root_GN7V-64601 or Root_GN7V-66135 or Root_GN7V-66698 or Root_GN7V-45324 or Root_GN7V-45906 or Root_GN7V-48352 or Root_GN7V-52612 or Root_GN7V-53208 or Root_GN7V-61052

1018. Root R INORGPYROPHOSPHAT-RXN p (Root_MNXR145285_p)
   Root_PPI + Root_WATER -> Root_PROTON + 2 Root_Pi  (compartment p)
   Genes: Root_GN7V-46444 or Root_GN7V-49466 or Root_GN7V-46090 or Root_GN7V-64113 or Root_GN7V-62885 or Root_GN7V-45335 or Root_GN7V-56475 or Root_GN7V-59272 or Root_GN7V-47792 or Root_GN7V-47565 or Root_GN7V-47076 or Root_GN7V-53102 or Root_GN7V-53619 or Root_GN7V-65081 or Root_GN7V-65632 or Root_GN7V-66359 or Root_GN7V-41666 or Root_GN7V-42119 or Root_GN7V-43763 or Root_GN7V-45923 or Root_GN7V-49114 or Root_GN7V-49735 or Root_GN7V-50412 or Root_GN7V-51924 or Root_GN7V-52041 or Root_GN7V-52653 or Root_GN7V-52861 or Root_GN7V-54500 or Root_GN7V-55259 or Root_GN7V-55782 or Root_GN7V-56148 or Root_GN7V-56190 or Root_GN7V-56434 or Root_GN7V-58080 or Root_GN7V-59401 or Root_GN7V-59535 or Root_GN7V-60217 or Root_GN7V-60448 or Root_GN7V-60665 or Root_GN7V-61407 or Root_GN7V-63272 or Root_GN7V-64459

1019. Root R 1.18.1.2-RXN p (Root_MNXR99609_p)
   Root_NADP + Root_PROTON + 2 Root_Reduced-ferredoxins <-> Root_NADPH + 2 Root_Oxidized-ferredoxins  (compartment p)
   Genes: Root_GN7V-54359 or Root_GN7V-40932 or Root_GN7V-58700 or Root_GN7V-42256 or Root_GN7V-51716 or Root_GN7V-52078

1020. Root R ACETOLACTREDUCTOISOM-RXN p (Root_MNXR97523_p)
   Root_2-ACETO-LACTATE + Root_NADPH + Root_PROTON -> Root_CPD-13357 + Root_NADP  (compartment p)
   Genes: Root_GN7V-57181 or Root_GN7V-50702 or Root_GN7V-43829 or Root_GN7V-61805 or Root_GN7V-61743

1021. Root R DIHYDROXYISOVALDEHYDRAT-RXN p (Root_MNXR97358_p)
   Root_CPD-13357 -> Root_2-KETO-ISOVALERATE + Root_WATER  (compartment p)
   Genes: Root_GN7V-56374

1022. Root R BRANCHED-CHAINAMINOTRANSFERVAL-RXN p (Root_MNXR96230_p)
   Root_2-KETOGLUTARATE + Root_VAL <-> Root_2-KETO-ISOVALERATE + Root_GLT  (compartment p)
   Genes: Root_GN7V-55135 or Root_GN7V-61045

1023. Root R ASPAMINOTRANS-RXN p (Root_MNXR96079_p)
   Root_2-KETOGLUTARATE + Root_L-ASPARTATE <-> Root_GLT + Root OXALACETIC ACID  (compartment p)
   Genes: Root_GN7V-55492 or Root_GN7V-63780 or Root_GN7V-48344 or Root_GN7V-50509 or Root_GN7V-62172 or Root_GN7V-48800 or Root_GN7V-43846 or Root_GN7V-49869 or Root_GN7V-49377 or Root_GN7V-47897 or Root_GN7V-47759 or Root_GN7V-47635 or Root_GN7V-61625 or Root_GN7V-50050 or Root_GN7V-42854 or Root_GN7V-64674

1024. Root R MALATE-DEH-RXN p (Root_MNXR101439_p)
   Root_MAL + Root_NAD <-> Root_NADH + Root OXALACETIC ACID + Root_PROTON  (compartment p)
   Genes: Root_GN7V-64411 or Root_GN7V-63744 or Root_GN7V-62670 or Root_GN7V-61234 or Root_GN7V-60222 or Root_GN7V-58493 or Root_GN7V-55246 or Root_GN7V-52413 or Root_GN7V-51674 or Root_GN7V-43584 or Root_GN7V-43515 or Root_GN7V-41749 or Root_GN7V-41749 or Root_GN7V-43515 or Root_GN7V-43584 or Root_GN7V-51674 or Root_GN7V-52413 or Root_GN7V-55246 or Root_GN7V-58493 or Root_GN7V-60222 or Root_GN7V-61234 or Root_GN7V-62670 or Root_GN7V-63744 or Root_GN7V-64411

1025. Root R GAPOXNPHOSPHN-RXN p (Root_MNXR144948_p)
   Root_GAP + Root_NAD + Root_Pi <-> Root_DPG + Root_NADH + Root_PROTON  (compartment p)
   Genes: Root_GN7V-46171 or Root_GN7V-44444 or Root_GN7V-54075 or Root_GN7V-57445 or Root_GN7V-53553 or Root_GN7V-66521 or Root_GN7V-45370 or Root_GN7V-47655 or Root_GN7V-49632 or Root_GN7V-51082 or Root_GN7V-51273 or Root_GN7V-56340 or Root_GN7V-58526 or Root_GN7V-58711 or Root_GN7V-59014 or Root_GN7V-60975

1026. Root R GLUTAMATE-SYNTHASE-NADH-RXN p (Root_MNXR100289_p)
   Root_2-KETOGLUTARATE + Root_GLN + Root_NADH + Root_PROTON -> 2 Root_GLT + Root_NAD  (compartment p)
   Genes: Root_GN7V-65341 or Root_GN7V-66680 or Root_GN7V-42819 or Root_GN7V-44822 or Root_GN7V-47186 or Root_GN7V-47993

1027. Root R BRANCHED-CHAINAMINOTRANSFERILEU-RXN p (Root_MNXR96228_p)
   Root_2-KETOGLUTARATE + Root_ILE <-> Root_2-KETO-3-METHYL-VALERATE + Root_GLT  (compartment p)
   Genes: Root_GN7V-55135 or Root_GN7V-61045

1028. Root R BRANCHED-CHAINAMINOTRANSFERLEU-RXN p (Root_MNXR96229_p)
   Root_2-KETOGLUTARATE + Root_LEU <-> Root_2K-4CH3-PENTANOATE + Root_GLT  (compartment p)
   Genes: Root_GN7V-58225 or Root_GN7V-60402 or Root_GN7V-44799 or Root_GN7V-49177 or Root_GN7V-55037 or Root_GN7V-52377 or Root_GN7V-50553 or Root_GN7V-55183 or Root_GN7V-60034 or Root_GN7V-64082 or Root_GN7V-42853 or Root_GN7V-66781 or Root_GN7V-55135 or Root_GN7V-61045

1029. Root R GLURS-RXN p (Root_MNXR115926_p)
   Root_ATP + Root_GLT-tRNAs + Root_GLT + Root_PROTON -> Root_AMP + Root_Charged-GLT-tRNAs + Root_PPI  (compartment p)
   Genes: Root_GN7V-66667 or Root_GN7V-40866 or Root_GN7V-41380 or Root_GN7V-50443 or Root_GN7V-52622 or Root_GN7V-61448

1030. Root R OROPRIBTRANS-RXN p (Root_MNXR102231_p)
   Root_OROTIDINE-5-PHOSPHATE + Root_PPI <-> Root_OROTATE + Root_PRPP  (compartment p)
   Genes: Root_GN7V-65730 or Root_GN7V-47880 or Root_GN7V-50831 or Root_GN7V-51377 or Root_GN7V-57705 or Root_GN7V-59686

1031. Root R ATPPHOSPHORIBOSYLTRANS-RXN p (Root_MNXR153057_p)
   Root_ATP + Root_PROTON + Root_PRPP -> Root_PHOSPHORIBOSYL-ATP + Root_PPI  (compartment p)
   Genes: Root_GN7V-41204 or Root_GN7V-47971 or Root_GN7V-56717

1032. Root R PRPPAMIDOTRANS-RXN p (Root_MNXR100287_p)
   Root_5-P-BETA-D-RIBOSYL-AMINE + Root_GLT + Root_PPI <-> Root_GLN + Root_PRPP + Root_WATER  (compartment p)
   Genes: Root_GN7V-43293 or Root_GN7V-44216 or Root_GN7V-44908 or Root_GN7V-46779 or Root_GN7V-62280

1033. Root R 6PGLUCONOLACT-RXN p (Root_MNXR102539_p)
   Root_D-6-P-GLUCONO-DELTA-LACTONE + Root_WATER -> Root_CPD-2961 + Root_PROTON  (compartment p)
   Genes: Root_GN7V-43815 or Root_GN7V-46258 or Root_GN7V-53560 or Root_GN7V-59532 or Root_GN7V-60776 or Root_GN7V-63712

1034. Root R 2.3.1.180-RXN p (Root_MNXR145329_p)
   Root_ACETYL-COA + Root_MALONYL-ACP + Root_PROTON -> Root_Acetoacetyl-ACPs + Root_CARBON-DIOXIDE + Root_CO-A  (compartment p)
   Genes: Root_GN7V-50614 or Root_GN7V-56900 or Root_GN7V-42109

1035. Root R RXN-9514 p (Root_MNXR152673_p)
   Root_Acetoacetyl-ACPs + Root_NADPH + Root_PROTON -> Root_Beta-3-hydroxybutyryl-ACPs + Root_NADP  (compartment p)

1036. Root R 6PGLUCONDEHYDROG-RXN p (Root_MNXR115649_p)
   Root_CPD-2961 + Root_NADP -> Root_CARBON-DIOXIDE + Root_NADPH + Root_RIBULOSE-5P  (compartment p)

1037. Root R AIRCARBOXY-RXN p (Root_MNXR108735_p)
   Root_5-PHOSPHORIBOSYL-5-AMINOIMIDAZOLE + Root_CARBON-DIOXIDE -> Root_PHOSPHORIBOSYL-CARBOXY-AMINOIMIDAZOLE + 2 Root_PROTON  (compartment p)
   Genes: Root_GN7V-44135 or Root_GN7V-61615

1038. Root R 2.7.7.60-RXN p (Root_MNXR153216_p)
   Root_2-C-METHYL-D-ERYTHRITOL-4-PHOSPHATE + Root_CTP + Root_PROTON -> Root_4-CYTIDINE-5-DIPHOSPHO-2-C + Root_PPI  (compartment p)
   Genes: Root_GN7V-54067

1039. Root R PRTRANS-RXN p (Root_MNXR95842_p)
   Root_N-5-PHOSPHORIBOSYL-ANTHRANILATE + Root_PPI <-> Root_ANTHRANILATE + Root_PRPP  (compartment p)
   Genes: Root_GN7V-65809 or Root_GN7V-50541

1040. Root R RXN1F-66 p (Root_MNXR153194_p)
   Root_CHLOROPHYLLIDE-A + Root_PHYTYL-PYROPHOSPHATE + Root_PROTON <-> Root_CHLOROPHYLL-A + Root_PPI  (compartment p)
   Genes: Root_GN7V-57877 or Root_GN7V-45463 or Root_GN7V-44557 or Root_GN7V-48103

1041. Root R 2.7.1.148-RXN p (Root_MNXR153164_p)
   Root_4-CYTIDINE-5-DIPHOSPHO-2-C + Root_ATP -> Root_2-PHOSPHO-4-CYTIDINE-5-DIPHOSPHO-2-C-MET + Root_ADP + Root_PROTON  (compartment p)
   Genes: Root_GN7V-40941 or Root_GN7V-52484 or Root_GN7V-60062

1042. Root R RXN0-302 p (Root_MNXR101424_p)
   Root_2-PHOSPHO-4-CYTIDINE-5-DIPHOSPHO-2-C-MET -> Root_2C-METH-D-ERYTHRITOL-CYCLODIPHOSPHATE + Root_CMP  (compartment p)
   Genes: Root_GN7V-56529 or Root_GN7V-57847

1043. Root R RXN0-882 p (Root_MNXR112205_p)
   Root_2C-METH-D-ERYTHRITOL-CYCLODIPHOSPHATE + Root_PROTON + 2 Root_Reduced-ferredoxins -> Root_HYDROXY-METHYL-BUTENYL-DIP + 2 Root_Oxidized-ferredoxins + Root_WATER  (compartment p)
   Genes: Root_GN7V-46685 or Root_GN7V-56149

1044. Root R CARBPSYN-RXN p (Root_MNXR96485_p)
   2 Root_ATP + Root_GLN + Root_HCO3 + Root_WATER -> 2 Root_ADP + Root_CARBAMOYL-P + Root_GLT + 2 Root_PROTON + Root_Pi  (compartment p)
   Genes: Root_GN7V-62829 or Root_GN7V-62090 or Root_GN7V-64537 or Root_GN7V-65751 or Root_GN7V-65991 or Root_GN7V-43803 or Root_GN7V-46118 or Root_GN7V-48118 or Root_GN7V-49924

1045. Root R ASPCARBTRANS-RXN p (Root_MNXR96080_p)
   Root_CARBAMOYL-P + Root_L-ASPARTATE -> Root_CARBAMYUL-L-ASPARTATE + Root_PROTON + Root_Pi  (compartment p)
   Genes: Root_GN7V-41152 or Root_GN7V-41719 or Root_GN7V-48279 or Root_GN7V-49752 or Root_GN7V-57256

1046. Root R ACETOLACTSYN-RXN p (Root_MNXR146818_p)
   Root_PROTON + 2 Root_PYRUVATE -> Root_2-ACETO-LACTATE + Root_CARBON-DIOXIDE  (compartment p)
   Genes: Root_GN7V-57156 or Root_GN7V-55556 or Root_GN7V-42859 or Root_GN7V-57108 or Root_GN7V-54781 or Root_GN7V-48566 or Root_GN7V-48544

1047. Root R RIBULOSE-BISPHOSPHATE-CARBOXYLASE-RXN p (Root_MNXR103435_p)
   Root_CARBON-DIOXIDE + Root_D-RIBULOSE-15-P2 + Root_WATER -> 2 Root_G3P + 2 Root_PROTON  (compartment p)
   Genes: Root_GN7V-41340 or Root_GN7V-44498 or Root_GN7V-45417 or Root_GN7V-46152 or Root_GN7V-46208 or Root_GN7V-46977 or Root_GN7V-49145 or Root_GN7V-49914 or Root_GN7V-52285 or Root_GN7V-55537 or Root_GN7V-56344 or Root_GN7V-63349

1048. Root R 3PGAREARR-RXN p (Root_MNXR102547_p)
   Root_2-PG <-> Root_G3P  (compartment p)
   Genes: Root_GN7V-41742 or Root_GN7V-62483 or Root_GN7V-45448

1049. Root R PGLYCDEHYDROG-RXN p (Root_MNXR102527_p)
   Root_G3P + Root_NAD <-> Root_3-P-HYDROXYPYRUVATE + Root_NADH + Root_PROTON  (compartment p)
   Genes: Root_GN7V-44543 or Root_GN7V-48681 or Root_GN7V-56612 or Root_GN7V-60466 or Root_GN7V-63161

1050. Root R HOMOSERDEHYDROG-RXN-NAD p (Root_HOMOSERDEHYDROG-RXN-NAD_p)
   Root_L-ASPARTATE-SEMIALDEHYDE + Root_NADH + Root_PROTON -> Root_HOMO-SER + Root_NAD  (compartment p)
   Genes: Root_GN7V-44119 or Root_GN7V-48979 or Root_GN7V-44712 or Root_GN7V-49052 or Root_GN7V-64126

1051. Root R HOMOSERKIN-RXN p (Root_MNXR100737_p)
   Root_ATP + Root_HOMO-SER -> Root_ADP + Root_O-PHOSPHO-L-HOMOSERINE + Root_PROTON  (compartment p)
   Genes: Root_GN7V-66533 or Root_GN7V-62296

1052. Root R CYSPH-RXN p (Root_MNXR97021_p)
   Root_CYS + Root_O-PHOSPHO-L-HOMOSERINE -> Root_L-CYSTATHIONINE + Root_Pi  (compartment p)
   Genes: Root_GN7V-45768 or Root_GN7V-53853 or Root_GN7V-61827

1053. Root R CYSTATHIONINE-BETA-LYASE-RXN p (Root_MNXR96469_p)
   Root_L-CYSTATHIONINE + Root_WATER -> Root_AMMONIUM + Root_HOMO-CYS + Root_PYRUVATE  (compartment p)
   Genes: Root_GN7V-49351 or Root_GN7V-43158 or Root_GN7V-41494

1054. Root R HOMOCYSMETB12-RXN p (Root_MNXR115965_p)
   Root_5-METHYL-THF + Root_HOMO-CYS -> Root_MET + Root_THF  (compartment p)

1055. Root R GLYOHMETRANS-RXN p (Root_MNXR115952_p)
   Root_SER + Root_THF <-> Root_GLY + Root_METHYLENE-THF + Root_WATER  (compartment p)
   Genes: Root_GN7V-64595 or Root_GN7V-65272 or Root_GN7V-66551 or Root_GN7V-41277 or Root_GN7V-43993 or Root_GN7V-46375 or Root_GN7V-47833 or Root_GN7V-48482 or Root_GN7V-51431 or Root_GN7V-52617 or Root_GN7V-52972 or Root_GN7V-54123 or Root_GN7V-56574 or Root_GN7V-59189 or Root_GN7V-60271 or Root_GN7V-61285 or Root_GN7V-63027 or Root_GN7V-63134 or Root_GN7V-63905

1056. Root R GLYRIBONUCSYN-RXN p (Root_MNXR103139_p)
   Root_5-P-BETA-D-RIBOSYL-AMINE + Root_ATP + Root_GLY -> Root_5-PHOSPHO-RIBOSYL-GLYCINEAMIDE + Root_ADP + Root_PROTON + Root_Pi  (compartment p)
   Genes: Root_GN7V-62561

1057. Root R ACETOOHBUTREDUCTOISOM-RXN p (Root_MNXR145321_p)
   Root_2-ACETO-2-HYDROXY-BUTYRATE + Root_NADPH + Root_PROTON -> Root_1-KETO-2-METHYLVALERATE + Root_NADP  (compartment p)

1058. Root R DIHYDROXYMETVALDEHYDRAT-RXN p (Root_MNXR97359_p)
   Root_1-KETO-2-METHYLVALERATE -> Root_2-KETO-3-METHYL-VALERATE + Root_WATER  (compartment p)

1059. Root R DAHPSYN-RXN p (Root_MNXR97218_p)
   Root_ERYTHROSE-4P + Root_PHOSPHO-ENOL-PYRUVATE + Root_WATER -> Root_3-DEOXY-D-ARABINO-HEPTULOSONATE-7-P + Root_Pi  (compartment p)
   Genes: Root_GN7V-41038 or Root_GN7V-48419 or Root_GN7V-60346 or Root_GN7V-63304

1060. Root R 3-DEHYDROQUINATE-SYNTHASE-RXN p (Root_MNXR153355_p)
   Root_3-DEOXY-D-ARABINO-HEPTULOSONATE-7-P -> Root_DEHYDROQUINATE + Root_Pi  (compartment p)
   Genes: Root_GN7V-40488 or Root_GN7V-40498

1061. Root R 3-DEHYDROQUINATE-DEHYDRATASE-RXN p (Root_MNXR153360_p)
   Root_DEHYDROQUINATE -> Root_3-DEHYDRO-SHIKIMATE + Root_WATER  (compartment p)
   Genes: Root_GN7V-52609 or Root_GN7V-58930 or Root_GN7V-59393 or Root_GN7V-63374 or Root_GN7V-64219

1062. Root R FGAMSYN-RXN p (Root_MNXR108904_p)
   Root_5-P-RIBOSYL-N-FORMYLGLYCINEAMIDE + Root_ATP + Root_GLN + Root_WATER -> Root_5-PHOSPHORIBOSYL-N-FORMYLGLYCINEAMIDINE + Root_ADP + Root_GLT + Root_PROTON + Root_Pi  (compartment p)
   Genes: Root_GN7V-41482 or Root_GN7V-62478

1063. Root R ACETOOHBUTSYN-RXN p (Root_MNXR151588_p)
   Root_2-OXOBUTANOATE + Root_PROTON + Root_PYRUVATE -> Root_2-ACETO-2-HYDROXY-BUTYRATE + Root_CARBON-DIOXIDE  (compartment p)

1064. Root R RXN0-5224 p (Root_._p)
   Root_HCO3 + Root_PROTON <-> Root_CARBON-DIOXIDE + Root_WATER  (compartment p)

1065. Root R HISTCYCLOHYD-RXN p (Root_MNXR146119_p)
   Root_PHOSPHORIBOSYL-AMP + Root_WATER -> Root_PHOSPHORIBOSYL-FORMIMINO-AICAR-P  (compartment p)
   Genes: Root_GN7V-66652 or Root_GN7V-54618

1066. Root R PRIBFAICARPISOM-RXN p (Root_MNXR103169_p)
   Root_PHOSPHORIBOSYL-FORMIMINO-AICAR-P <-> Root_PHOSPHORIBULOSYL-FORMIMINO-AICAR-P  (compartment p)
   Genes: Root_GN7V-46554 or Root_GN7V-53813 or Root_GN7V-63338

1067. Root R GLUTAMIDOTRANS-RXN p (Root_MNXR100811_p)
   Root_GLN + Root_PHOSPHORIBULOSYL-FORMIMINO-AICAR-P -> Root_AICAR + Root_D-ERYTHRO-IMIDAZOLE-GLYCEROL-P + Root_GLT + Root_PROTON  (compartment p)
   Genes: Root_GN7V-66383 or Root_GN7V-51782 or Root_GN7V-53206 or Root_GN7V-55705 or Root_GN7V-56518 or Root_GN7V-58892

1068. Root R IMIDPHOSDEHYD-RXN p (Root_MNXR100813_p)
   Root_D-ERYTHRO-IMIDAZOLE-GLYCEROL-P -> Root_IMIDAZOLE-ACETOL-P + Root_WATER  (compartment p)
   Genes: Root_GN7V-43656 or Root_GN7V-46424 or Root_GN7V-59941

1069. Root R HISTAMINOTRANS-RXN p (Root_MNXR95852_p)
   Root_GLT + Root_IMIDAZOLE-ACETOL-P -> Root_2-KETOGLUTARATE + Root_L-HISTIDINOL-P  (compartment p)
   Genes: Root_GN7V-50429

1070. Root R HISTIDPHOS-RXN p (Root_MNXR100642_p)
   Root_L-HISTIDINOL-P + Root_WATER -> Root_HISTIDINOL + Root_Pi  (compartment p)
   Genes: Root_GN7V-62723 or Root_GN7V-41122

1071. Root R RXN-8001 p (Root_MNXR100587_p)
   Root_HISTIDINOL + 2 Root_NAD + Root_WATER -> Root_HIS + 2 Root_NADH + 3 Root_PROTON  (compartment p)
   Genes: Root_GN7V-64973 or Root_GN7V-42392 or Root_GN7V-55818 or Root_GN7V-61942

1072. Root R PYRROLINECARBREDUCT-RXN-NAD p (Root_PYRROLINECARBREDUCT-RXN-NAD_p)
   Root L-DELTA1-PYRROLINE 5-CARBOXYLATE + Root_NADH + 2 Root_PROTON -> Root_NAD + Root_PRO  (compartment p)
   Genes: Root_GN7V-47126 or Root_GN7V-56268

1073. Root R 1.2.1.2-RXN p (Root_MNXR99475_p)
   Root_FORMATE + Root_NAD -> Root_CARBON-DIOXIDE + Root_NADH  (compartment p)
   Genes: Root_GN7V-41395 or Root_GN7V-41522 or Root_GN7V-58060

1074. Root R RXN-9635 p (Root_MNXR150063_p)
   Root_NADH + Root_Octadec-2-enoyl-ACPs + Root_PROTON -> Root_NAD + Root_Stearoyl-ACPs  (compartment p)
   Genes: Root_GN7V-46389 or Root_GN7V-45053 or Root_GN7V-40755 or Root_GN7V-51787

1075. Root R RXN-7903 p (Root_MNXR148127_p)
   Root_OXYGEN-MOLECULE + 2 Root_PROTON + 2 Root_Reduced-ferredoxins + Root_Stearoyl-ACPs -> Root_Oleoyl-ACPs + 2 Root_Oxidized-ferredoxins + 2 Root_WATER  (compartment p)

1076. Root R HISTPRATPHYD-RXN p (Root_MNXR146121_p)
   Root_PHOSPHORIBOSYL-ATP + Root_WATER -> Root_PHOSPHORIBOSYL-AMP + Root_PPI + 2 Root_PROTON  (compartment p)
   Genes: Root_GN7V-66652 or Root_GN7V-54618

1077. Root R ASPARTATE-SEMIALDEHYDE-DEHYDROGENASE-RXN p (Root_MNXR96039_p)
   Root_L-BETA-ASPARTYL-P + Root_NADPH + Root_PROTON -> Root_L-ASPARTATE-SEMIALDEHYDE + Root_NADP + Root_Pi  (compartment p)
   Genes: Root_GN7V-45187 or Root_GN7V-50871

1078. Root R DIHYDRODIPICSYN-RXN p (Root_MNXR113514_p)
   Root_L-ASPARTATE-SEMIALDEHYDE + Root_PYRUVATE -> Root_2-3-DIHYDRODIPICOLINATE + Root_PROTON + 2 Root_WATER  (compartment p)
   Genes: Root_GN7V-58264 or Root_GN7V-47804 or Root_GN7V-46484 or Root_GM-DAPA

1079. Root R CARBOXYCYCLOHEXADIENYL-DEHYDRATASE-RXN p (Root_MNXR95958_p)
   Root_CPD-659 + Root_PROTON -> Root_CARBON-DIOXIDE + Root_PHE + Root_WATER  (compartment p)
   Genes: Root_GN7V-58461 or Root_GN7V-49901 or Root_GN7V-55378 or Root_GN7V-54728 or Root_GN7V-52589 or Root_GN7V-55523 or Root_GN7V-55750 or Root_GN7V-60648 or Root_GN7V-65444 or Root_GN7V-43360 or Root_GN7V-45036

1080. Root R OHMETHYLBILANESYN-RXN p (Root_MNXR100658_p)
   4 Root_PORPHOBILINOGEN + Root_WATER -> 4 Root_AMMONIUM + Root_HYDROXYMETHYLBILANE  (compartment p)
   Genes: Root_GN7V-49117 or Root_GN7V-51835 or Root_GN7V-60738 or Root_GN7V-61748

1081. Root R GLUTAMINESYN-RXN p (Root_MNXR100024_p)
   Root_AMMONIUM + Root_ATP + Root_GLT -> Root_ADP + Root_GLN + Root_PROTON + Root_Pi  (compartment p)
   Genes: Root_GN7V-47920 or Root_GN7V-50185 or Root_GN7V-50283 or Root_GN7V-53236 or Root_GN7V-55666 or Root_GN7V-56667 or Root_GN7V-56833 or Root_GN7V-56947 or Root_GN7V-57534 or Root_GN7V-60144 or Root_GN7V-61211 or Root_GN7V-61885 or Root_GN7V-63540 or Root_GN7V-63589

1082. Root R DIAMINOPIMDECARB-RXN p (Root_MNXR97141_p)
   Root_MESO-DIAMINOPIMELATE + Root_PROTON -> Root_CARBON-DIOXIDE + Root_LYS  (compartment p)
   Genes: Root_GN7V-48527 or Root_GN7V-49007 or Root_GN7V-52951 or Root_GN7V-58859

1083. Root R DIHYDROOROT-RXN p (Root_MNXR97428_p)
   Root_CARBAMYUL-L-ASPARTATE + Root_PROTON -> Root_DI-H-OROTATE + Root_WATER  (compartment p)
   Genes: Root_GN7V-40596 or Root_GN7V-55078 or Root_GN7V-59501

1084. Root R RXN-7737 p (Root_MNXR97144_p)
   Root_2-KETOGLUTARATE + Root_LL-DIAMINOPIMELATE <-> Root_DELTA1-PIPERIDEINE-2-6-DICARBOXYLATE + Root_GLT + Root_PROTON + Root_WATER  (compartment p)
   Genes: Root_GN7V-42272 or Root_GN7V-43216 or Root_GN7V-50689 or Root_GN7V-55420 or Root_GN7V-58852 or Root_GN7V-63965

1085. Root R DIHYDROPICRED-RXN-(NADP) p (Root_DIHYDROPICRED-RXN-(NADP)_p)
   Root_2-3-DIHYDRODIPICOLINATE + Root_NADPH + Root_PROTON -> Root_DELTA1-PIPERIDEINE-2-6-DICARBOXYLATE + Root_NADP  (compartment p)
   Genes: Root_GN7V-41862 or Root_GN7V-56626

1086. Root R GLU6PDEHYDROG-RXN p (Root_MNXR153709_p)
   Root_GLC-6-P + Root_NADP -> Root_D-6-P-GLUCONO-DELTA-LACTONE + Root_NADPH + Root_PROTON  (compartment p)
   Genes: Root_GN7V-45131 or Root_GN7V-46335 or Root_GN7V-47220 or Root_GN7V-49684 or Root_GN7V-53637 or Root_GN7V-55001 or Root_GN7V-57152 or Root_GN7V-60757 or Root_GN7V-61008 or Root_GN7V-63790

1087. Root R DXPREDISOM-RXN p (Root_MNXR153414_p)
   Root_DEOXYXYLULOSE-5P + Root_NADPH + Root_PROTON -> Root_2-C-METHYL-D-ERYTHRITOL-4-PHOSPHATE + Root_NADP  (compartment p)
   Genes: Root_GN7V-44070 or Root_GN7V-52983 or Root_GN7V-42877 or Root_GN7V-56658 or Root_GN7V-62735

1088. Root R MALIC-NADP-RXN p (Root_MNXR101443_p)
   Root_MAL + Root_NADP -> Root_CARBON-DIOXIDE + Root_NADPH + Root_PYRUVATE  (compartment p)
   Genes: Root_GN7V-66052 or Root_GN7V-42245 or Root_GN7V-44256 or Root_GN7V-51054 or Root_GN7V-52713 or Root_GN7V-53121 or Root_GN7V-54579 or Root_GN7V-54855 or Root_GN7V-56733 or Root_GN7V-57208 or Root_GN7V-57420 or Root_GN7V-58296 or Root_GN7V-62030 or Root_GN7V-63610

1089. Root R DXS-RXN p (Root_MNXR153417_p)
   Root_GAP + Root_PROTON + Root_PYRUVATE -> Root_CARBON-DIOXIDE + Root_DEOXYXYLULOSE-5P  (compartment p)
   Genes: Root_GN7V-41974 or Root_GN7V-44070 or Root_GN7V-48057 or Root_GN7V-48821 or Root_GN7V-49960 or Root_GN7V-52983 or Root_GN7V-53395 or Root_GN7V-55079 or Root_GN7V-55866 or Root_GN7V-57751 or Root_GN7V-60312 or Root_GN7V-62289 or Root_GN7V-63125

1090. Root R GLUTATHIONE-REDUCT-NADPH-RXN p (Root_MNXR100098_p)
   Root_NADPH + Root_OXIDIZED-GLUTATHIONE + Root_PROTON -> 2 Root_GLUTATHIONE + Root_NADP  (compartment p)
   Genes: Root_GN7V-65802 or Root_GN7V-67290 or Root_GN7V-43768 or Root_GN7V-49552 or Root_GN7V-51135 or Root_GN7V-58185 or Root_GN7V-60196

1091. Root R 1.8.4.9-RXN p (Root_MNXR100441_p)
   Root_APS + 2 Root_GLUTATHIONE -> Root_AMP + Root_OXIDIZED-GLUTATHIONE + 2 Root_PROTON + Root_SO3  (compartment p)

1092. Root R SULFITE-REDUCTASE-FERREDOXIN-RXN p (Root_MNXR104653_p)
   8 Root_PROTON + 6 Root_Reduced-ferredoxins + Root_SO3 -> Root_HS + 6 Root_Oxidized-ferredoxins + 3 Root_WATER  (compartment p)
   Genes: Root_GN7V-41969 or Root_GN7V-46385

1093. Root R RXN-8991 p (Root_MNXR100827_p)
   Root_CPD-9451 + Root_WATER -> Root_2-D-THREO-HYDROXY-3-CARBOXY-ISOCAPROATE  (compartment p)
   Genes: Root_GN7V-58396 or Root_GN7V-49640 or Root_GN7V-53960 or Root_GN7V-42494 or Root_GN7V-53723 or Root_GN7V-56522 or Root_GN7V-62270

1094. Root R 3-ISOPROPYLMALDEHYDROG-RXN p (Root_MNXR100878_p)
   Root_2-D-THREO-HYDROXY-3-CARBOXY-ISOCAPROATE + Root_NAD -> Root_CPD-7100 + Root_NADH + Root_PROTON  (compartment p)
   Genes: Root_GN7V-52900 or Root_GN7V-53162 or Root_GN7V-61498

1095. Root R RXN-9657 p (Root_MNXR122929_p)
   Root_Crotonyl-ACPs + Root_NADH + Root_PROTON -> Root_Butanoyl-ACPs + Root_NAD  (compartment p)
   Genes: Root_GN7V-46389 or Root_GN7V-45053 or Root_GN7V-40755 or Root_GN7V-51787

1096. Root R RXN-9658 p (Root_MNXR149055_p)
   Root_Hex-2-enoyl-ACPs + Root_NADH + Root_PROTON -> Root_Hexanoyl-ACPs + Root_NAD  (compartment p)
   Genes: Root_GN7V-46389 or Root_GN7V-45053 or Root_GN7V-40755 or Root_GN7V-51787

1097. Root R RXN-9659 p (Root_MNXR149065_p)
   Root_2-Octenoyl-ACPs + Root_NADH + Root_PROTON -> Root_NAD + Root_Octanoyl-ACPs  (compartment p)
   Genes: Root_GN7V-46389 or Root_GN7V-45053 or Root_GN7V-40755 or Root_GN7V-51787

1098. Root R RXN-9660 p (Root_MNXR122930_p)
   Root_NADH + Root_PROTON + Root_Trans-D2-decenoyl-ACPs -> Root_Decanoyl-ACPs + Root_NAD  (compartment p)
   Genes: Root_GN7V-46389 or Root_GN7V-45053 or Root_GN7V-40755 or Root_GN7V-51787

1099. Root R RXN-9661 p (Root_MNXR148943_p)
   Root_Dodec-2-enoyl-ACPs + Root_NADH + Root_PROTON -> Root_Dodecanoyl-ACPs + Root_NAD  (compartment p)
   Genes: Root_GN7V-46389 or Root_GN7V-45053 or Root_GN7V-40755 or Root_GN7V-51787

1100. Root R RXN-9662 p (Root_MNXR149083_p)
   Root_NADH + Root_PROTON + Root_Tetradec-2-enoyl-ACPs -> Root_Myristoyl-ACPs + Root_NAD  (compartment p)
   Genes: Root_GN7V-46389 or Root_GN7V-45053 or Root_GN7V-40755 or Root_GN7V-51787

1101. Root R RXN-9663 p (Root_MNXR149093_p)
   Root_2-Hexadecenoyl-ACPs + Root_NADH + Root_PROTON -> Root_NAD + Root_Palmitoyl-ACPs  (compartment p)
   Genes: Root_GN7V-46389 or Root_GN7V-45053 or Root_GN7V-40755 or Root_GN7V-51787

1102. Root R RXN-9632 p (Root_MNXR150059_p)
   Root_MALONYL-COA + Root_PROTON + Root_Palmitoyl-ACPs -> Root_3-oxo-stearoyl-ACPs + Root_CARBON-DIOXIDE + Root_CO-A  (compartment p)

1103. Root R RXN-9633 p (Root_MNXR122911_p)
   Root_3-oxo-stearoyl-ACPs + Root_NADPH + Root_PROTON -> Root_NADP + Root_R-3-hydroxystearoyl-ACPs  (compartment p)